Heparan sulfate degradation in Homo sapiens
Subsystem of blankName (saracardoso/Metabolic_Models), a genome-scale metabolic model of Homo sapiens. It holds 30 reactions and 13 genes.

reaction | equation | compartment | EC | gene rule | PMID
MAR07225 | H2O + heparan sulfate proteoglycan -> [protein]-L-serine + heparan sulfate, free chain | lysosome | 3.2.1.166 | HPSE2 or HPSE | -
MAR07226 | H2O + heparan sulfate, free chain -> H+ + heparan sulfate, degradation product 1 + sulfate | lysosome | 3.1.6.14 | GNS | -
MAR07227 | H2O + heparan sulfate, degradation product 1 -> H+ + heparan sulfate, degradation product 2 + sulfate | lysosome | 3.10.1.1 | SGSH | -
MAR07228 | acetyl-CoA [cytosol] + heparan sulfate, degradation product 2 [lysosome] -> CoA [cytosol] + H+ [lysosome] + heparan sulfate, degradation product 3 [lysosome] | several | 2.3.1.78 | HGSNAT | -
MAR07229 | H2O + heparan sulfate, degradation product 3 -> heparan sulfate, degradation product 4 + N-acetylglucosamine | lysosome | 3.2.1.50 | NAGLU | -
MAR07230 | H2O + heparan sulfate, degradation product 4 -> heparan sulfate, degradation product 5 + L-iduronic acid | lysosome | 3.2.1.76 | IDUA | -
MAR07231 | H2O + heparan sulfate, degradation product 5 -> H+ + heparan sulfate, degradation product 6 + sulfate | lysosome | 3.1.6.14 | GNS | -
MAR07232 | H2O + heparan sulfate, degradation product 6 -> H+ + heparan sulfate, degradation product 7 + sulfate | lysosome | 3.10.1.1 | SGSH | -
MAR07233 | acetyl-CoA [cytosol] + heparan sulfate, degradation product 7 [lysosome] -> CoA [cytosol] + H+ [lysosome] + heparan sulfate, degradation product 8 [lysosome] | several | 2.3.1.78 | HGSNAT | -
MAR07234 | H2O + heparan sulfate, degradation product 8 -> heparan sulfate, degradation product 9 + N-acetylglucosamine | lysosome | 3.2.1.50 | NAGLU | -
MAR07235 | H2O + heparan sulfate, degradation product 9 -> glucuronate + heparan sulfate, degradation product 10 | lysosome | 3.2.1.31 | KL or GUSB | -
MAR07236 | H2O + heparan sulfate, degradation product 10 -> H+ + heparan sulfate, degradation product 11 + sulfate | lysosome | - | - | -
MAR07237 | H2O + heparan sulfate, degradation product 11 -> H+ + heparan sulfate, degradation product 12 + sulfate | lysosome | 3.1.6.14 | GNS | -
MAR07238 | H2O + heparan sulfate, degradation product 12 -> H+ + heparan sulfate, degradation product 13 + sulfate | lysosome | 3.10.1.1 | SGSH | -
MAR07239 | acetyl-CoA [cytosol] + heparan sulfate, degradation product 13 [lysosome] -> CoA [cytosol] + H+ [lysosome] + heparan sulfate, degradation product 14 [lysosome] | several | 2.3.1.78 | HGSNAT | -
MAR07240 | H2O + heparan sulfate, degradation product 14 -> heparan sulfate, degradation product 15 + N-acetylglucosamine | lysosome | 3.2.1.50 | NAGLU | -
MAR07241 | H2O + heparan sulfate, degradation product 15 -> H+ + heparan sulfate, degradation product 16 + sulfate | lysosome | 3.1.6.13 | IDS | -
MAR07242 | H2O + heparan sulfate, degradation product 16 -> heparan sulfate, degradation product 17 + L-iduronic acid | lysosome | 3.2.1.76 | IDUA | -
MAR07243 | H2O + heparan sulfate, degradation product 17 -> H+ + heparan sulfate, degradation product 18 + sulfate | lysosome | - | - | -
MAR07244 | H2O + heparan sulfate, degradation product 18 -> H+ + heparan sulfate, degradation product 19 + sulfate | lysosome | 3.10.1.1 | SGSH | -
MAR07245 | acetyl-CoA [cytosol] + heparan sulfate, degradation product 19 [lysosome] -> CoA [cytosol] + H+ [lysosome] + heparan sulfate, degradation product 20 [lysosome] | several | 2.3.1.78 | HGSNAT | -
MAR07246 | H2O + heparan sulfate, degradation product 20 -> heparan sulfate, degradation product 21 + N-acetylglucosamine | lysosome | 3.2.1.50 | NAGLU | -
MAR07247 | H2O + heparan sulfate, degradation product 21 -> H+ + heparan sulfate, degradation product 22 + sulfate | lysosome | 3.1.6.13 | IDS | -
MAR07248 | H2O + heparan sulfate, degradation product 22 -> heparan sulfate, degradation product 23 + L-iduronic acid | lysosome | 3.2.1.76 | IDUA | -
MAR07249 | H2O + heparan sulfate, degradation product 23 -> H+ + heparan sulfate, degradation product 24 + sulfate | lysosome | - | - | -
MAR07250 | H2O + heparan sulfate, degradation product 24 -> heparan sulfate, degradation product 25 + N-acetylglucosamine | lysosome | 3.2.1.50 | NAGLU | -
MAR07251 | 3 H2O + heparan sulfate, degradation product 25 -> D-xylose + 2 galactose + glucuronate | lysosome | - | - | -
MAR07571 | H2O + hyaluronate -> glucuronate + hyaluronan degradation product 1 | lysosome | 3.2.1.31 | KL or GUSB | -
MAR07572 | H2O + hyaluronan degradation product 1 -> hyaluronan biosynthesis, precursor 1 + N-acetylglucosamine | lysosome | 3.2.1.52 | HEXB or HEXD or HEXA | -
MAR07573 | 2 H2O + hyaluronan biosynthesis, precursor 1 -> glucuronate + N-acetylglucosamine | lysosome | - | GUSB | -